# Xylene degradation - Lacticaseibacillus rhamnosus LOCK908
KEGG pathway lrc00622
Organism: Lacticaseibacillus rhamnosus LOCK908 (Prokaryotes > Bacteria > Bacilli > Lacticaseibacillus)
Projected from a reference pathway through KEGG orthologs, so not all of it need apply to this organism.
Class: Metabolism > Xenobiotics biodegradation and metabolism

Reactions
* 4-Methylbenzyl alcohol => p-Tolualdehyde. 4-Methylbenzyl alcohol + NAD+ <=> p-Tolualdehyde + NADH + H+ (R05282, EC 1.1.1.90). Catalysed by aryl-alcohol dehydrogenase: LOCK908_2755.
* 2-Methylbenzyl alcohol => 2-Methylbenzaldehyde. 2-Methylbenzyl alcohol + NAD+ <=> 2-Methylbenzaldehyde + NADH + H+ (R05348, EC 1.1.1.90). Catalysed by aryl-alcohol dehydrogenase: LOCK908_2755.
* 3-Methylbenzyl alcohol => 3-Methylbenzaldehyde. 3-Methylbenzyl alcohol + NAD+ <=> 3-Methylbenzaldehyde + NADH + H+ (R05347, EC 1.1.1.90). Catalysed by aryl-alcohol dehydrogenase: LOCK908_2755.
* 4-Methylcatechol => 2-Hydroxy-5-methyl-cis,cis-muconic semialdehyde. 4-Methylcatechol + Oxygen <=> 2-Hydroxy-5-methyl-cis,cis-muconic semialdehyde (R05295, EC 1.13.11.2). Catalysed by catechol 2,3-dioxygenase: LOCK908_1215.
* 2-Hydroxy-5-methyl-cis,cis-muconate <=> 2-Oxo-5-methyl-cis-muconate (R05389, EC 5.3.2.6). Catalysed by 4-oxalocrotonate tautomerase: LOCK908_1569.
* 2,3-Dihydroxytoluene => 2-Hydroxy-6-keto-2,4-heptadienoate. 2,3-Dihydroxytoluene + Oxygen <=> 2-Hydroxy-6-keto-2,4-heptadienoate (R04089, EC 1.13.11.2). Catalysed by catechol 2,3-dioxygenase: LOCK908_1215.
